Lysine metabolism in Salmonella enterica subsp enterica serovar Choleraesuis str
Subsystem of AGORA2 Salmonella enterica subsp enterica serovar Choleraesuis str, a genome-scale metabolic model of Salmonella enterica subsp enterica serovar Choleraesuis str, version 2.01. It holds 21 reactions and 24 genes.

- N2-Acetyl-L-aminoadipyl-delta-phosphate + NADPH => N2-Acetyl-L-aminoadipate semialdehyde + NADP+ + phosphate in the cytosol. Lysine biosynthesis AAA pathway 2/AcetylCoA to Lysine, encoded by SEEC0708_RS01565 or WP_000799940.1 or WP_023237353.1.
- H2O + Lysopine + NADP+ <=> H+ + L-lysine + NADPH + Pyruvate in the cytosol. N2-(D-1-carboxylethyl)-L-lysine:NADP+ oxidoreductase (L-lysine-forming), encoded by SEEC0708_RS17400 or WP_017465389.1.
- L-lysine <=> (3S)-3,6-Diaminohexanoate in the cytosol. Lysine 2,3-aminomutase (EC 5.4.3.2), encoded by SEEC0708_RS20760.
- H+ + L-lysine => 1,5-Diaminopentane + CO2 in the cytosol. lysine decarboxylase (EC 4.1.1.18), encoded by (WP_001278580.1 or WP_000978691.1) or SEEC0708_RS06130 or SEEC0708_RS18245.
- 1,5-Diaminopentane + 2-Oxoglutarate => L-glutamate + H2O + H+ + Piperideine in the cytosol. Cadaverine aminotranferase, no gene assigned.
- 5-Aminopentanoate + 2-Oxoglutarate <=> L-glutamate + 5-Oxopentanoate in the cytosol. 5-aminopentanoate:2-oxoglutarate aminotransferase (EC 2.6.1.48), no gene assigned.
- 2-Oxoglutarate + N-Succinyl-LL-2,6-diaminoheptanedioate <=> L-glutamate + N-Succinyl-2-L-amino-6-oxoheptanedioate in the cytosol. succinyldiaminopimelate transaminase (EC 2.6.1.17), encoded by 321314.9.3953_8.peg.
- H2O + NAD+ + 5-Oxopentanoate <=> Glutarate + 2 H+ + NADH in the cytosol. glutarate-semialdehyde:NAD+ oxidoreductase (EC 1.2.1.20), no gene assigned.
- ATP + CoA + Glutarate => ADP + glutaryl-CoA(5-) + phosphate in the cytosol. glutaryl-CoA synthetase (EC 6.2.1.6), no gene assigned.
- 2 H2O + NAD+ + Piperideine => 5-Aminopentanoate + H+ + NADH in the cytosol. Piperideine dehydrogenase (EC 1.5.1), no gene assigned.
- L-lysine <=> D-lysine in the cytosol. Lysine racemase, encoded by SEEC0708_RS22735 or SEEC0708_RS07290.
- D-lysine <=> 2,5-Diaminohexanoate in the cytosol. D-2,6-Diaminohexanoic acid 5,6-aminomutase, encoded by WP_023237310.1.
- L-Aspartate 4-semialdehyde + Pyruvate <=> 4-hydroxy-tetrahydrodipicolinate + H2O + H+ in the cytosol. 4-hydroxy-tetrahydrodipicolinate synthase, encoded by 321314.9.2964.peg.
- 4-hydroxy-tetrahydrodipicolinate + H+ + NADH <=> H2O + NAD+ + 2,3,4,5-Tetrahydrodipicolinate in the cytosol. 4-hydroxy-tetrahydrodipicolinate reductase, encoded by 321314.9.297.peg.
- H2O + Succinyl-CoA + 2,3,4,5-Tetrahydrodipicolinate => CoA + N-Succinyl-2-L-amino-6-oxoheptanedioate in the cytosol. tetrahydrodipicolinate succinylase (EC 2.3.1.117), encoded by 321314.9.464.peg.
- H2O + N6-Acetyl-LL-2,6-diaminoheptanedioate <=> LL-2,6-Diaminoheptanedioate + Acetate in the cytosol. N-acetyl-L,L-diaminopimelate deacetylase (EC 3.5.1.47), encoded by 321314.9.4440_17.peg.
- LL-2,6-Diaminoheptanedioate <=> meso-2,6-Diaminoheptanedioate in the cytosol. diaminopimelate epimerase (EC 5.1.1.7), encoded by WP_001160671.1 or SEEC0708_RS22910.
- meso-2,6-Diaminoheptanedioate + H+ => CO2 + L-lysine in the cytosol. diaminopimelate decarboxylase (EC 4.1.1.20), encoded by 321314.9.2667_21.peg or 321314.9.2828_21.peg.
- S-Adenosyl-L-methionine + Peptidyl-L-lysine => Protein N6-Methyl-L-Lysine + S-Adenosyl-L-homocysteine in the cytosol. HMR 6975 (EC 2.1.1.43), encoded by SEEC0708_RS07860.
- Protein N6-Methyl-L-Lysine + S-Adenosyl-L-methionine => Protein N6,N6-dimethyl-L-lysine + S-Adenosyl-L-homocysteine in the cytosol. S-Adenosyl-L-Methionine:Cytochrome-C-L-Lysine N6-Methyltransferase (EC 2.1.1.43), encoded by SEEC0708_RS07860.
- H2O + N-Succinyl-LL-2,6-diaminoheptanedioate => LL-2,6-Diaminoheptanedioate + Succinate in the cytosol. succinyl-diaminopimelate desuccinylase (EC 3.5.1.18), encoded by 321314.9.2958.peg.

Genes: 321314.9.297.peg, 321314.9.2964.peg, SEEC0708_RS01565, WP_000799940.1, WP_023237353.1, SEEC0708_RS17400, WP_017465389.1, WP_023237310.1, 321314.9.4440_17.peg, 321314.9.2667_21.peg, 321314.9.2828_21.peg, WP_001160671.1, SEEC0708_RS22910, SEEC0708_RS07860, SEEC0708_RS20760, WP_001278580.1, WP_000978691.1, SEEC0708_RS06130, SEEC0708_RS18245, SEEC0708_RS22735, SEEC0708_RS07290, 321314.9.2958.peg, 321314.9.3953_8.peg, 321314.9.464.peg